Glycine, serine and threonine metabolism in Gardnerella vaginalis
Subsystem of 2702.148 (emmamglass/bacterialvaginosis_interactions), a genome-scale metabolic model of Gardnerella vaginalis. It holds 11 reactions and 12 genes.
The model file names no subsystems; reactions are grouped by the subsystem or pathway that their identifiers have in BiGG, VMH, KEGG or MetaCyc, so a group may be only a fragment of its pathway.
Gene identifiers with a prefix, such as bph:Bphy_6284, appear to be sequence matches in KEGG and can belong to other species.

1. Creatine amidinohydrolase (rxn01142_c), EC 3.5.3.3
   Creatine + H2O => Urea + Sarcosine  (cytosol)
   Genes: bph:Bphy_6284

2. Aspartate Kinase (rxn27724_c), EC 2.7.2.4
   ATP + L-Aspartate <=> ADP + 4-Phospho-L-aspartate  (cytosol)
   Genes: blo:BL0493 or gvg:HMPREF0421_20042

3. Aspartate-Semialdehyde Dehydrogenase (rxn33374_c), EC 1.2.1.11
   4-Phospho-L-aspartate + NADPH + H+ <=> L-Aspartate4-semialdehyde + NADP + Phosphate  (cytosol)
   Genes: gva:HMPREF0424_0130 or kci:CKCE_0405

4. Homoserine Dehydrogenase (rxn27933_c), EC 1.1.1.3
   NAD + L-Homoserine <=> NADH + H+ + L-Aspartate4-semialdehyde  (cytosol)
   Genes: gva:HMPREF0424_1231

5. Homoserine Dehydrogenase (rxn27932_c), EC 1.1.1.3
   NADP + L-Homoserine <=> NADPH + H+ + L-Aspartate4-semialdehyde  (cytosol)
   Genes: gva:HMPREF0424_1231

6. ATP:L-homoserine O-phosphotransferase (rxn38153_c), EC 2.7.1.39
   ATP + L-Homoserine => ADP + H+ + O-Phospho-L-homoserine  (cytosol)
   Genes: gva:HMPREF0424_1230

7. O-Phospho-L-homoserine phospho-lyase (adding water) (rxn31088_c), EC 4.2.3.1, 4.2.99.2
   O-Phospho-L-homoserine + H2O => L-Threonine + Phosphate  (cytosol)
   Genes: gva:HMPREF0424_1019

8. L-O-Phosphoserine phosphohydrolase (rxn30983_c), EC 3.1.3.3
   phosphoserine + H2O => Phosphate + L-Serine  (cytosol)
   Genes: gva:HMPREF0424_0898

9. 5,10-Methylenetetrahydrofolate:glycine hydroxymethyltransferase (rxn38130_c), EC 2.1.2.1
   L-Serine + Tetrahydrofolate <=> 5-10-Methylenetetrahydrofolate + H2O + Glycine  (cytosol)
   Genes: emt:CPZ25_004365

10. L-Serine Ammonia-Lyase (rxn32961_c), EC 4.2.1.13, 4.3.1.17, 4.3.1.19
   L-Serine => NH3 + Pyruvate  (cytosol)
   Genes: gva:HMPREF0424_0569

11. Tryptophan Synthase (rxn33994_c), EC 4.2.1.20
   L-Serine + Indoleglycerol phosphate <=> H2O + L-Tryptophan + Glyceraldehyde3-phosphate  (cytosol)
   Genes: gva:HMPREF0424_1349